One subsystem of KBase model GCF_000092425.1, a genome-scale metabolic model of Truepera radiovictrix DSM 17093: 18 reactions and 20 genes.
The model file names no subsystems; reactions are grouped by the subsystem or pathway that their identifiers have in BiGG, VMH, KEGG or MetaCyc, so a group may be only a fragment of its pathway.

1. ATP:shikimate 3-phosphotransferase, EC 2.7.1.71
   ATP + Shikimate <-> ADP + H+ + 3-phosphoshikimate  (cytosol)
   Genes: TRAD_RS06600
   KEGG R02412

2. Phosphoenolpyruvate:3-phosphoshikimate 5-O-(1-carboxyvinyl)-transferase, EC 2.5.1.19
   Phosphoenolpyruvate + 3-phosphoshikimate <-> Phosphate + 5-O--1-Carboxyvinyl-3-phosphoshikimate  (cytosol)
   Genes: TRAD_RS03895
   KEGG R03460

3. 5-O-(1-Carboxyvinyl)-3-phosphoshikimate phosphate-lyase (chorismate-forming), EC 4.2.3.5
   5-O--1-Carboxyvinyl-3-phosphoshikimate -> Phosphate + Chorismate  (cytosol)
   Genes: TRAD_RS06605
   KEGG R01714

4. Chorismate pyruvate-lyase (amino-accepting), EC 4.1.3.27
   L-Glutamine + Chorismate -> Pyruvate + L-Glutamate + H+ + Anthranilate  (cytosol)
   Genes: TRAD_RS14050 and TRAD_RS14045
   KEGG R00986

5. N-(5-Phospho-D-ribosyl)anthranilate:pyrophosphate phosphoribosyl-transferase, EC 2.4.2.18
   Anthranilate + PRPP -> PPi + H+ + N-5-phosphoribosyl-anthranilate  (cytosol)
   Genes: TRAD_RS14035
   KEGG R01073

6. N-(5-Phospho-beta-D-ribosyl)anthranilate ketol-isomerase, EC 5.3.1.24
   N-5-phosphoribosyl-anthranilate <-> 1-(2-carboxyphenylamino)-1-deoxyribulose 5-phosphate  (cytosol)
   Genes: TRAD_RS00155
   KEGG R03509

7. 1-(2-Carboxyphenylamino)-1-deoxy-D-ribulose-5-phosphate carboxy-lyase(cyclizing), EC 4.1.1.48
   H+ + 1-(2-carboxyphenylamino)-1-deoxyribulose 5-phosphate -> H2O + CO2 + Indoleglycerol phosphate  (cytosol)
   Genes: TRAD_RS05000
   KEGG R03508

8. (1S,2R)-1-C-(indol-3-yl)glycerol 3-phosphate D-glyceraldehyde-3-phosphate-lyase, EC 4.1.2.8, 4.2.1.20
   Indoleglycerol phosphate <-> Glyceraldehyde3-phosphate + indol  (cytosol)
   Genes: TRAD_RS11590 and TRAD_RS11595
   KEGG R02340

9. L-serine hydro-lyase (adding indole; L-tryptophan-forming), EC 4.2.1.122, 4.2.1.20
   L-Serine + indol -> H2O + L-Tryptophan  (cytosol)
   Genes: TRAD_RS11590 and TRAD_RS11595
   KEGG R00674

10. Chorismate pyruvatemutase, EC 5.4.99.5
   Chorismate -> Prephenate  (cytosol)
   Genes: TRAD_RS08545
   KEGG R01715

11. Prephenate:NAD+ oxidoreductase(decarboxylating), EC 1.3.1.12
   NAD + Prephenate -> NADH + CO2 + p-hydroxyphenylpyruvate  (cytosol)
   Genes: TRAD_RS13795
   KEGG R01728

12. Prephenate:NADP+ oxidoreductase(decarboxylating), EC 1.3.1.13
   NADP + Prephenate -> NADPH + CO2 + p-hydroxyphenylpyruvate  (cytosol)
   Genes: TRAD_RS13795
   KEGG R01730

13. prephenate hydro-lyase (decarboxylating; phenylpyruvate-forming), EC 4.2.1.51, 4.2.1.91
   H+ + Prephenate -> H2O + CO2 + Phenylpyruvate  (cytosol)
   Genes: TRAD_RS02470
   KEGG R01373

14. chorismate pyruvate-lyase (amino-accepting; anthranilate-forming), EC 4.1.3.27
   NH3 + Chorismate -> H2O + Pyruvate + H+ + Anthranilate  (cytosol)
   Genes: TRAD_RS14050 and TRAD_RS14045
   KEGG R00985

15. Shikimate:NADP+ 3-oxidoreductase, EC 1.1.1.25, 1.1.1.282
   NADP + Shikimate <-> NADPH + H+ + 3-Dehydroshikimate  (cytosol)
   Genes: TRAD_RS02570 and TRAD_RS08130
   KEGG R02413

16. Phosphoenolpyruvate:D-erythrose-4-phosphate C-(1-carboxyvinyl)transferase (phosphate hydrolysing, 2-carboxy-2-oxoethyl-forming), EC 2.5.1.54, 4.1.2.15
   H2O + Phosphoenolpyruvate + D-Erythrose4-phosphate -> Phosphate + DAHP  (cytosol)
   Genes: TRAD_RS09600 and TRAD_RS04030
   KEGG R01826

17. 2-Dehydro-3-deoxy-D-arabino-heptonate 7-phosphate phosphate-lyase (cyclyzing), EC 4.2.3.4
   DAHP -> Phosphate + 5-Dehydroquinate  (cytosol)
   Genes: TRAD_RS09275 and TRAD_RS06595
   KEGG R03083

18. 3-Dehydroquinate hydro-lyase, EC 4.2.1.10
   5-Dehydroquinate -> H2O + 3-Dehydroshikimate  (cytosol)
   Genes: TRAD_RS06590
   KEGG R03084

Genes: TRAD_RS11590, TRAD_RS11595, TRAD_RS06600, TRAD_RS13795, TRAD_RS09275, TRAD_RS06595, TRAD_RS14050, TRAD_RS14045, TRAD_RS08545, TRAD_RS02570, TRAD_RS08130, TRAD_RS02470, TRAD_RS06605, TRAD_RS00155, TRAD_RS14035, TRAD_RS03895, TRAD_RS06590, TRAD_RS09600, TRAD_RS04030, TRAD_RS05000

Subsystem: Phenylalanine, tyrosine and tryptophan biosynthesis